A KEGG organism pathway
Organism: Methylobacterium sp. CLZ (Prokaryotes > Bacteria > Alphaproteobacteria > Methylobacterium)
Derived from the reference map by orthology, which does not show that the pathway is active here.
Only part of this genome's gene assignments is listed here. (part 4 of 7)

## Reaction sequence 55
6. Orotidine 5'-phosphate <=> UMP. Orotidine 5'-phosphate <=> UMP + CO2 (R00965, EC 4.1.1.23). Catalysed by orotidine-5'-phosphate decarboxylase: pyrF (CLZ_06965).

## Reaction sequence 56 (genes listed for only part of it)
1. Malonyl-[acyl-carrier protein] <=> Malonyl-[acp] methyl ester. Reaction R09543.
2. Malonyl-[acp] methyl ester <=> 3-Ketoglutaryl-[acp] methyl ester. Malonyl-[acp] methyl ester + Malonyl-[acyl-carrier protein] <=> 3-Ketoglutaryl-[acp] methyl ester + CO2 + Acyl-carrier protein (R10115, EC 2.3.1.41). Catalysed by 3-oxoacyl-[acyl-carrier-protein] synthase I: fabB.
3. 3-Ketoglutaryl-[acp] methyl ester <=> 3-Hydroxyglutaryl-[acp] methyl ester. Reaction R10116.
4. 3-Hydroxyglutaryl-[acp] methyl ester <=> Enoylglutaryl-[acp] methyl ester. 3-Hydroxyglutaryl-[acp] methyl ester <=> Enoylglutaryl-[acp] methyl ester + H2O (R10117, EC 4.2.1.59). Catalysed by 3-hydroxyacyl-[acyl-carrier-protein] dehydratase: CLZ_22870, fabZ.
5. Enoylglutaryl-[acp] methyl ester <=> Glutaryl-[acp] methyl ester. Enoylglutaryl-[acp] methyl ester + NADPH + H+ <=> Glutaryl-[acp] methyl ester + NADP+ (R10118, EC 1.3.1.10). Catalysed by enoyl-[acyl-carrier protein] reductase I: fabI.
6. Glutaryl-[acp] methyl ester <=> 3-Ketopimeloyl-[acp] methyl ester. Glutaryl-[acp] methyl ester + Malonyl-[acyl-carrier protein] <=> 3-Ketopimeloyl-[acp] methyl ester + CO2 + Acyl-carrier protein (R10119, EC 2.3.1.41). Catalysed by 3-oxoacyl-[acyl-carrier-protein] synthase I: fabB.
7. 3-Ketopimeloyl-[acp] methyl ester <=> 3-Hydroxypimeloyl-[acp] methyl ester. Reaction R10120.
8. 3-Hydroxypimeloyl-[acp] methyl ester <=> Enoylpimeloyl-[acp] methyl ester. 3-Hydroxypimeloyl-[acp] methyl ester <=> Enoylpimeloyl-[acp] methyl ester + H2O (R10121, EC 4.2.1.59). Catalysed by 3-hydroxyacyl-[acyl-carrier-protein] dehydratase: CLZ_22870, fabZ.
9. Enoylpimeloyl-[acp] methyl ester <=> Pimeloyl-[acyl-carrier protein] methyl ester. Enoylpimeloyl-[acp] methyl ester + NADPH + H+ <=> Pimeloyl-[acyl-carrier protein] methyl ester + NADP+ (R10122, EC 1.3.1.10). Catalysed by enoyl-[acyl-carrier protein] reductase I: fabI.
10. Pimeloyl-[acyl-carrier protein] methyl ester <=> Pimeloyl-[acyl-carrier protein]. Reaction R09725.

## Reaction sequence 57
1. UDP <=> dUDP. Reaction R02018 (CLZ_04905), as in step 7 of reaction sequence 51.
2. dUDP <=> dUTP. Reaction R02331 (CLZ_08965), as in step 8 of reaction sequence 51.
3. dUTP <=> dUMP. dUTP + H2O <=> dUMP + Diphosphate (R02100, EC 3.6.1.23). Catalysed by dUTP diphosphatase: CLZ_06990.
4. dUMP <=> dTMP. dUMP + 5,10-Methylenetetrahydrofolate <=> Dihydrofolate + dTMP (R02101, EC 2.1.1.45). Catalysed by thymidylate synthase: CLZ_12075.
5. dTMP <=> dTDP. ATP + dTMP <=> ADP + dTDP (R02094, EC 2.7.4.9). Catalysed by dTMP kinase: CLZ_20685.
6. dTDP <=> dTTP. ATP + dTDP <=> ADP + dTTP (R02093, EC 2.7.4.6). Catalysed by nucleoside-diphosphate kinase: CLZ_08965.

## Reaction sequence 58 (genes listed for only part of it)
1. AMP <=> IMP. Reaction R00181.
2. IMP <=> Inosine. IMP + H2O <=> Inosine + Orthophosphate (R01126, EC 3.1.3.5). Catalysed by 5'/3'-nucleotidase: surE (CLZ_20930); 5'-nucleotidase / UDP-sugar diphosphatase: CLZ_06720.
3. From the substrate of step 1: AMP <=> Adenosine. AMP + H2O <=> Adenosine + Orthophosphate (R00183, EC 3.1.3.5). Catalysed by 5'/3'-nucleotidase: surE; 5'-nucleotidase / UDP-sugar diphosphatase: CLZ_06720.
4. Adenosine <=> Inosine. Adenosine + H2O <=> Inosine + Ammonia (R01560, EC 3.5.4.4). Catalysed by purine-nucleoside/S-methyl-5'-thioadenosine phosphorylase / adenosine deaminase: pgeF (CLZ_13195).
5. Inosine <=> Hypoxanthine. Inosine + Orthophosphate <=> Hypoxanthine + alpha-D-Ribose 1-phosphate (R01863, EC 2.4.2.1). Catalysed by purine-nucleoside phosphorylase: CLZ_13555; purine-nucleoside/S-methyl-5'-thioadenosine phosphorylase / adenosine deaminase: pgeF.
6. Hypoxanthine <=> Xanthine. Hypoxanthine + NAD+ + H2O <=> Xanthine + NADH + H+ (R01768, EC 1.17.1.4). Catalysed by xanthine dehydrogenase YagS FAD-binding subunit: CLZ_03495.
7. Xanthine <=> Urate. Xanthine + NAD+ + H2O <=> Urate + NADH + H+ (R02103, EC 1.17.1.4). Catalysed by xanthine dehydrogenase YagS FAD-binding subunit: CLZ_03495.

## Reaction sequence 59 (genes listed for only part of it)
1. D-Erythrose 4-phosphate <=> 4-Phospho-D-erythronate. Reaction R01825.
2. 4-Phospho-D-erythronate <=> 2-Oxo-3-hydroxy-4-phosphobutanoate. Reaction R04210.
3. 2-Oxo-3-hydroxy-4-phosphobutanoate <=> O-Phospho-4-hydroxy-L-threonine. O-Phospho-4-hydroxy-L-threonine + 2-Oxoglutarate <=> 2-Oxo-3-hydroxy-4-phosphobutanoate + L-Glutamate (R05085, EC 2.6.1.52). Catalysed by phosphoserine aminotransferase: CLZ_02830.
4. O-Phospho-4-hydroxy-L-threonine <=> 2-Amino-3-oxo-4-phosphonooxybutyrate. O-Phospho-4-hydroxy-L-threonine + NAD+ <=> 2-Amino-3-oxo-4-phosphonooxybutyrate + NADH + H+ (R05681, EC 1.1.1.262). Catalysed by 4-hydroxythreonine-4-phosphate dehydrogenase: pdxA (CLZ_17455).
5. 2-Amino-3-oxo-4-phosphonooxybutyrate <=> 3-Amino-2-oxopropyl phosphate. 2-Amino-3-oxo-4-phosphonooxybutyrate <=> 3-Amino-2-oxopropyl phosphate + CO2 (R07406, EC 1.1.1.262). Catalysed by 4-hydroxythreonine-4-phosphate dehydrogenase: pdxA.
6. 3-Amino-2-oxopropyl phosphate <=> Pyridoxine phosphate. 3-Amino-2-oxopropyl phosphate + 1-Deoxy-D-xylulose 5-phosphate <=> Pyridoxine phosphate + Orthophosphate + 2 H2O (R05838, EC 2.6.99.2). Catalysed by pyridoxine 5-phosphate synthase: CLZ_10270.
7. Pyridoxine phosphate <=> Pyridoxal phosphate. Pyridoxine phosphate + Oxygen <=> Hydrogen peroxide + Pyridoxal phosphate (R00278, EC 1.4.3.5). Catalysed by pyridoxamine 5'-phosphate oxidase: CLZ_21045, pdxH (CLZ_21240).

## Reaction sequence 60 (genes listed for only part of it)
1. D-Glucose 1-phosphate <=> ADP-glucose. Reaction R00948.
2. ADP-glucose <=> Amylose. Reaction R02421 (glgA), as in step 4 of reaction sequence 29.
3. Amylose <=> Starch. Reaction R02110 (glgB), as in step 5 of reaction sequence 29.
4. Starch <=> Maltodextrin. Starch + n H2O <=> (n+1) Maltodextrin (R11261, EC 3.2.1.68). Catalysed by isoamylase: glgX (CLZ_07875), glgX (CLZ_14450).
5. Maltodextrin <=> 1-alpha-D-[(1->4)-alpha-D-Glucosyl](n-1)-alpha-D-glucopyranoside (R01824, EC 5.4.99.15). Catalysed by (1->4)-alpha-D-glucan 1-alpha-D-glucosylmutase: CLZ_12350.
6. 1-alpha-D-[(1->4)-alpha-D-Glucosyl](n-1)-alpha-D-glucopyranoside <=> alpha,alpha-Trehalose. 1-alpha-D-[(1->4)-alpha-D-Glucosyl](n-1)-alpha-D-glucopyranoside + H2O <=> alpha,alpha-Trehalose + Maltodextrin (R11256, EC 3.2.1.141). Catalysed by maltooligosyltrehalose trehalohydrolase: treZ (CLZ_12345).

## Reaction sequence 61 (genes listed for only part of it)
1. Sulfur-carrier protein <=> Adenylyl-[sulfur-carrier protein]. Reaction R07459.
2. Adenylyl-[sulfur-carrier protein] <=> Thiocarboxy-[sulfur-carrier protein]. Reaction R07461.
3. New starting compound: Glycine <=> Iminoglycine. Glycine + Oxygen <=> Iminoglycine + Hydrogen peroxide (R07463, EC 1.4.3.19). Catalysed by glycine oxidase: thiO (CLZ_02540).
4. 1-Deoxy-D-xylulose 5-phosphate + Iminoglycine + Thiocarboxy-[sulfur-carrier protein] <=> 2-[(2R,5Z)-2-Carboxy-4-methylthiazol-5(2H)-ylidene]ethyl phosphate. 1-Deoxy-D-xylulose 5-phosphate + Iminoglycine + Thiocarboxy-[sulfur-carrier protein] <=> 2-[(2R,5Z)-2-Carboxy-4-methylthiazol-5(2H)-ylidene]ethyl phosphate + Sulfur-carrier protein + 2 H2O (R10247, EC 2.8.1.10). Catalysed by thiazole synthase: thiG (CLZ_02530).
5. 2-[(2R,5Z)-2-Carboxy-4-methylthiazol-5(2H)-ylidene]ethyl phosphate <=> 2-(2-Carboxy-4-methylthiazol-5-yl)ethyl phosphate. Reaction R09977.
6. New starting compound: Aminoimidazole ribotide <=> 4-Amino-2-methyl-5-(phosphooxymethyl)pyrimidine. Aminoimidazole ribotide + S-Adenosyl-L-methionine <=> 4-Amino-2-methyl-5-(phosphooxymethyl)pyrimidine + 5'-Deoxyadenosine + L-Methionine + Formate + CO (R03472, EC 4.1.99.17). Catalysed by phosphomethylpyrimidine synthase: thiC (CLZ_07555).
7. 4-Amino-2-methyl-5-(phosphooxymethyl)pyrimidine <=> 4-Amino-5-hydroxymethyl-2-methylpyrimidine diphosphate. ATP + 4-Amino-2-methyl-5-(phosphooxymethyl)pyrimidine <=> ADP + 4-Amino-5-hydroxymethyl-2-methylpyrimidine diphosphate (R04509, EC 2.7.4.7). Catalysed by hydroxymethylpyrimidine/phosphomethylpyrimidine kinase: thiD (CLZ_22400).
8. 4-Amino-5-hydroxymethyl-2-methylpyrimidine diphosphate + 2-(2-Carboxy-4-methylthiazol-5-yl)ethyl phosphate <=> Thiamin monophosphate. Reaction R10712.
9. Thiamin monophosphate <=> Thiamin diphosphate. ATP + Thiamin monophosphate <=> ADP + Thiamin diphosphate (R00617, EC 2.7.4.16). Catalysed by thiamine-monophosphate kinase: thiL (CLZ_14575).

## Reaction sequence 62 (genes listed for only part of it)
1. Acetyl-CoA <=> Malonyl-CoA. ATP + Acetyl-CoA + HCO3- <=> ADP + Orthophosphate + Malonyl-CoA (R00742, EC 6.4.1.2). Catalysed by acetyl-CoA carboxylase, biotin carboxylase subunit: accC (CLZ_04870); acetyl-CoA carboxylase carboxyl transferase subunit beta: CLZ_22270; acetyl-CoA carboxylase biotin carboxyl carrier protein: accB (CLZ_04865).
2. Malonyl-CoA <=> Malonyl-[acyl-carrier protein]. Malonyl-CoA + Acyl-carrier protein <=> CoA + Malonyl-[acyl-carrier protein] (R01626, EC 2.3.1.39). Catalysed by [acyl-carrier-protein] S-malonyltransferase: CLZ_00190, fabD (CLZ_02265).
3. From the substrate of step 1: Acetyl-CoA <=> Acetyl-[acyl-carrier protein]. Reaction R01624.
4. Acetyl-[acyl-carrier protein] + Malonyl-[acyl-carrier protein] <=> Acetoacetyl-[acp]. Reaction R04355 (fabB), as in step 1 of reaction sequence 1.
* Alternative to steps 3-4: Acetyl-CoA + Malonyl-[acyl-carrier protein] <=> Acetoacetyl-[acp]. Acetyl-CoA + Malonyl-[acyl-carrier protein] <=> Acetoacetyl-[acp] + CoA + CO2 (R10707, EC 2.3.1.180). Catalysed by 3-oxoacyl-[acyl-carrier-protein] synthase III: fabH (CLZ_09170), CLZ_17840.

## Reaction sequence 63 (genes listed for only part of it)
1. GTP <=> (8S)-3',8-Cyclo-7,8-dihydroguanosine 5'-triphosphate. GTP + S-Adenosyl-L-methionine + Reduced acceptor <=> (8S)-3',8-Cyclo-7,8-dihydroguanosine 5'-triphosphate + 5'-Deoxyadenosine + L-Methionine + Acceptor (R09394, EC 4.1.99.22). Catalysed by GTP 3',8-cyclase: moaA (CLZ_12030).
2. (8S)-3',8-Cyclo-7,8-dihydroguanosine 5'-triphosphate <=> Precursor Z. (8S)-3',8-Cyclo-7,8-dihydroguanosine 5'-triphosphate + H2O <=> Precursor Z + Diphosphate (R11372, EC 4.6.1.17). Catalysed by cyclic pyranopterin monophosphate synthase: moaC (CLZ_23455).
3. Precursor Z <=> Molybdopterin. Precursor Z + 2 Thiocarboxy-[sulfur-carrier protein] <=> Molybdopterin + 2 Sulfur-carrier protein (R09395, EC 2.8.1.12). Catalysed by molybdopterin synthase catalytic subunit: CLZ_06885.
4. Molybdopterin <=> Adenylated molybdopterin. ATP + Molybdopterin <=> Diphosphate + Adenylated molybdopterin (R09726, EC 2.7.7.75). Catalysed by molybdopterin adenylyltransferase: moaB (CLZ_04300).
5. Adenylated molybdopterin <=> Molybdoenzyme molybdenum cofactor. Reaction R09735.

## Reaction sequence 64
1. GMP <=> Guanosine. GMP + H2O <=> Guanosine + Orthophosphate (R01227, EC 3.1.3.5). Catalysed by 5'/3'-nucleotidase: surE; 5'-nucleotidase / UDP-sugar diphosphatase: CLZ_06720.
2. Guanosine <=> Guanine. Guanosine + Orthophosphate <=> Guanine + alpha-D-Ribose 1-phosphate (R02147, EC 2.4.2.1). Catalysed by purine-nucleoside phosphorylase: CLZ_13555; purine-nucleoside/S-methyl-5'-thioadenosine phosphorylase / adenosine deaminase: pgeF.
3. Guanine <=> Xanthine. Guanine + H2O <=> Xanthine + Ammonia (R01676, EC 3.5.4.3). Catalysed by guanine deaminase: CLZ_14435.
4. Xanthine <=> Urate. Reaction R02103 (CLZ_03495), as in step 7 of reaction sequence 58.

## Reaction sequence 65
1. Chorismate <=> Prephenate (R01715, EC 5.4.99.5). Catalysed by chorismate mutase: CLZ_02795.
2. Prephenate <=> Phenylpyruvate. Prephenate <=> Phenylpyruvate + H2O + CO2 (R01373, EC 4.2.1.51). Catalysed by prephenate dehydratase: CLZ_01770.
3. Phenylpyruvate <=> L-Phenylalanine. L-Phenylalanine + 2-Oxoglutarate <=> Phenylpyruvate + L-Glutamate (R00694, EC 2.6.1.1, 2.6.1.9). Catalysed by aspartate aminotransferase: CLZ_09250; histidinol-phosphate aminotransferase: CLZ_07640.

## Reaction sequence 66 (genes listed for only part of it)
1. L-Glutamate <=> 4-Aminobutanoate. Reaction R00261.
2. 4-Aminobutanoate <=> Succinate semialdehyde. 4-Aminobutanoate + Pyruvate <=> Succinate semialdehyde + L-Alanine (R10178, EC 2.6.1.96). Catalysed by 4-aminobutyrate---pyruvate transaminase: CLZ_13310.
3. Succinate semialdehyde <=> Succinate. Succinate semialdehyde + NAD+ + H2O <=> Succinate + NADH + H+ (R00713, EC 1.2.1.16). Catalysed by succinate-semialdehyde dehydrogenase / glutarate-semialdehyde dehydrogenase: CLZ_20765. Alternatively: Succinate semialdehyde + NADP+ + H2O <=> Succinate + NADPH + H+ (R00714, EC 1.2.1.16, 1.2.1.79). Catalysed by succinate-semialdehyde dehydrogenase / glutarate-semialdehyde dehydrogenase: CLZ_20765.

## Reaction sequence 67
1. Dimethylallyl diphosphate + Isopentenyl diphosphate <=> Geranyl diphosphate. Dimethylallyl diphosphate + Isopentenyl diphosphate <=> Diphosphate + Geranyl diphosphate (R01658, EC 2.5.1.1). Catalysed by farnesyl diphosphate synthase: CLZ_11400; geranylgeranyl diphosphate synthase, type II: CLZ_12430.
2. Geranyl diphosphate + Isopentenyl diphosphate <=> trans,trans-Farnesyl diphosphate. Geranyl diphosphate + Isopentenyl diphosphate <=> Diphosphate + trans,trans-Farnesyl diphosphate (R02003, EC 2.5.1.10). Catalysed by farnesyl diphosphate synthase: CLZ_11400; geranylgeranyl diphosphate synthase, type II: CLZ_12430.
3. trans,trans-Farnesyl diphosphate + Isopentenyl diphosphate <=> Geranylgeranyl diphosphate. trans,trans-Farnesyl diphosphate + Isopentenyl diphosphate <=> Diphosphate + Geranylgeranyl diphosphate (R02061, EC 2.5.1.29). Catalysed by geranylgeranyl diphosphate synthase, type II: CLZ_12430.

## Reaction sequence 68 (genes listed for only part of it)
1. D-Ribulose 5-phosphate <=> D-Arabinose 5-phosphate. D-Arabinose 5-phosphate <=> D-Ribulose 5-phosphate (R01530, EC 5.3.1.13). Catalysed by arabinose-5-phosphate isomerase: CLZ_17395.
2. D-Arabinose 5-phosphate <=> 3-Deoxy-D-manno-octulosonate 8-phosphate. 3-Deoxy-D-manno-octulosonate 8-phosphate + Orthophosphate <=> Phosphoenolpyruvate + D-Arabinose 5-phosphate + H2O (R03254, EC 2.5.1.55). Catalysed by 2-dehydro-3-deoxyphosphooctonate aldolase (KDO 8-P synthase): kdsA (CLZ_12710).
3. 3-Deoxy-D-manno-octulosonate 8-phosphate <=> 3-Deoxy-D-manno-octulosonate. Reaction R03350.
4. 3-Deoxy-D-manno-octulosonate <=> CMP-3-deoxy-D-manno-octulosonate. CTP + 3-Deoxy-D-manno-octulosonate <=> Diphosphate + CMP-3-deoxy-D-manno-octulosonate (R03351, EC 2.7.7.38). Catalysed by 3-deoxy-manno-octulosonate cytidylyltransferase (CMP-KDO synthetase): CLZ_01775.

## Reaction sequence 69 (genes listed for only part of it)
1. L-Valine <=> 3-Methyl-2-oxobutanoic acid. Reaction R01214.
2. 3-Methyl-2-oxobutanoic acid <=> 2-Dehydropantoate. 5,10-Methylenetetrahydrofolate + 3-Methyl-2-oxobutanoic acid + H2O <=> Tetrahydrofolate + 2-Dehydropantoate (R01226, EC 2.1.2.11). Catalysed by 3-methyl-2-oxobutanoate hydroxymethyltransferase: panB (CLZ_08070).
3. 2-Dehydropantoate <=> (R)-Pantoate. (R)-Pantoate + NADP+ <=> 2-Dehydropantoate + NADPH + H+ (R02472, EC 1.1.1.169). Catalysed by 2-dehydropantoate 2-reductase: CLZ_09585, panE (CLZ_13410).
4. New starting compound: L-Aspartate <=> beta-Alanine. Reaction R00489.
5. (R)-Pantoate + beta-Alanine <=> Pantothenate. ATP + (R)-Pantoate + beta-Alanine <=> AMP + Diphosphate + Pantothenate (R02473, EC 6.3.2.1). Catalysed by pantoate--beta-alanine ligase: CLZ_10115.

## Reaction sequence 70 (genes listed for only part of it)
1. Pyruvate <=> (R)-2-Methylmalate. Reaction R07399.
2. (R)-2-Methylmalate <=> 2-Methylmaleate. (R)-2-Methylmalate <=> 2-Methylmaleate + H2O (R03896, EC 4.2.1.35). Catalysed by 3-isopropylmalate/(R)-2-methylmalate dehydratase large subunit: leuC; 3-isopropylmalate/(R)-2-methylmalate dehydratase small subunit: leuD.
3. 2-Methylmaleate <=> D-erythro-3-Methylmalate. 2-Methylmaleate + H2O <=> D-erythro-3-Methylmalate (R03898, EC 4.2.1.35). Catalysed by 3-isopropylmalate/(R)-2-methylmalate dehydratase large subunit: leuC; 3-isopropylmalate/(R)-2-methylmalate dehydratase small subunit: leuD.
4. D-erythro-3-Methylmalate <=> 2-Oxobutanoate. 2-Oxobutanoate + CO2 + NADH + H+ <=> D-erythro-3-Methylmalate + NAD+ (R00994, EC 1.1.1.85). Catalysed by 3-isopropylmalate dehydrogenase: leuB.

## Reaction sequence 71 (genes listed for only part of it)
1. D-Glyceraldehyde 3-phosphate <=> (5-Formylfuran-3-yl)methyl phosphate. (5-Formylfuran-3-yl)methyl phosphate + Orthophosphate + 2 H2O <=> 2 D-Glyceraldehyde 3-phosphate (R10935, EC 4.2.3.153). Catalysed by (5-formylfuran-3-yl)methyl phosphate synthase: CLZ_08355.
2. (5-Formylfuran-3-yl)methyl phosphate <=> [5-(Aminomethyl)furan-3-yl]methyl phosphate. Reaction R11038.
3. [5-(Aminomethyl)furan-3-yl]methyl phosphate <=> [5-(Aminomethyl)furan-3-yl]methyl diphosphate. [5-(Aminomethyl)furan-3-yl]methyl phosphate + ATP <=> [5-(Aminomethyl)furan-3-yl]methyl diphosphate + ADP (R11039, EC 2.7.4.31). Catalysed by 5-(aminomethyl)-3-furanmethanol phosphate kinase: CLZ_08350.
4. New starting compound: L-Tyrosine <=> Tyramine. Reaction R00736.
5. Tyramine <=> gamma-Glutamyltyramine. Reaction R10902.
6. [5-(Aminomethyl)furan-3-yl]methyl diphosphate + gamma-Glutamyltyramine <=> (4-{4-[2-(gamma-L-Glutamylamino)ethyl]phenoxymethyl}furan-2-yl)methanamine. [5-(Aminomethyl)furan-3-yl]methyl diphosphate + gamma-Glutamyltyramine <=> (4-{4-[2-(gamma-L-Glutamylamino)ethyl]phenoxymethyl}furan-2-yl)methanamine + Diphosphate (R11040, EC 2.5.1.131). Catalysed by (4-(4-[2-(gamma-L-glutamylamino)ethyl]phenoxymethyl)furan-2-yl)methanamine synthase: CLZ_08315.

## Reaction sequence 72 (genes listed for only part of it)
1. D-Glucose 1-phosphate <=> CDP-glucose. CTP + D-Glucose 1-phosphate <=> Diphosphate + CDP-glucose (R00956, EC 2.7.7.33). Catalysed by glucose-1-phosphate cytidylyltransferase: rfbF (CLZ_03540).
2. CDP-glucose <=> CDP-4-dehydro-6-deoxy-D-glucose. CDP-glucose <=> CDP-4-dehydro-6-deoxy-D-glucose + H2O (R02426, EC 4.2.1.45). Catalysed by CDP-glucose 4,6-dehydratase: rfbG (CLZ_03545).
3. CDP-4-dehydro-6-deoxy-D-glucose <=> CDP-4-dehydro-3,6-dideoxy-D-glucose. Reaction R03391 or R03392.
4. CDP-4-dehydro-3,6-dideoxy-D-glucose <=> CDP-3,6-dideoxy-D-glucose. Reaction R04265.
5. CDP-3,6-dideoxy-D-glucose <=> CDP-3,6-dideoxy-D-mannose (R04266, EC 5.1.3.10). Catalysed by CDP-paratose 2-epimerase: CLZ_05475.

## Reaction sequence 73 (genes listed for only part of it)
1. 1,6-Anhydro-N-acetyl-beta-muramate <=> N-Acetylmuramic acid 6-phosphate. ATP + 1,6-Anhydro-N-acetyl-beta-muramate + H2O <=> ADP + N-Acetylmuramic acid 6-phosphate (R12755, EC 2.7.1.170). Catalysed by anhydro-N-acetylmuramic acid kinase: CLZ_13675.
2. N-Acetylmuramic acid 6-phosphate <=> N-Acetylmuramate. Reaction R11785.
3. N-Acetylmuramate <=> N-Acetylmuramic acid alpha-1-phosphate. N-Acetylmuramate + ATP <=> N-Acetylmuramic acid alpha-1-phosphate + ADP (R11024, EC 2.7.1.221). Catalysed by N-acetylmuramate 1-kinase: tsaE (CLZ_22195).
4. N-Acetylmuramic acid alpha-1-phosphate <=> UDP-N-acetylmuramate. N-Acetylmuramic acid alpha-1-phosphate + UTP <=> UDP-N-acetylmuramate + Diphosphate (R11025, EC 2.7.7.99). Catalysed by N-acetyl-alpha-D-muramate 1-phosphate uridylyltransferase: CLZ_22190.

## Reaction sequence 74 (genes listed for only part of it)
1. L-Methionine <=> S-Adenosyl-L-methionine. Orthophosphate + Diphosphate + S-Adenosyl-L-methionine <=> ATP + L-Methionine + H2O (R00177, EC 2.5.1.6). Catalysed by S-adenosylmethionine synthetase: CLZ_15260.
2. S-Adenosyl-L-methionine <=> S-Adenosyl-L-homocysteine. Reaction R04858.
3. S-Adenosyl-L-homocysteine <=> L-Homocysteine. S-Adenosyl-L-homocysteine + H2O <=> Adenosine + L-Homocysteine (R00192, EC 3.13.2.1). Catalysed by adenosylhomocysteinase: CLZ_22205.
4. L-Serine + L-Homocysteine <=> L-Cystathionine. Reaction R01290.

## Reaction sequence 75 (genes listed for only part of it)
1. D-Galactose <=> alpha-D-Galactose (R10619, EC 5.1.3.3). Catalysed by aldose 1-epimerase: CLZ_13145.
2. alpha-D-Galactose <=> alpha-D-Galactose 1-phosphate. Reaction R01092.
3. alpha-D-Galactose 1-phosphate + UDP-glucose <=> UDP-alpha-D-galactose + D-Glucose 1-phosphate. Reaction R00955.
4. UDP-alpha-D-galactose <=> UDP-glucose. UDP-glucose <=> UDP-alpha-D-galactose (R00291, EC 5.1.3.2). Catalysed by UDP-glucose 4-epimerase: galE (CLZ_15100).

## Reaction sequence 76
1. Starch <=> D-Glucose 1-phosphate. Starch + Orthophosphate <=> Amylose + D-Glucose 1-phosphate (R02111, EC 2.4.1.1). Catalysed by glycogen phosphorylase: glgP (CLZ_09040); 4-alpha-glucanotransferase: CLZ_12350.
2. D-Glucose 1-phosphate <=> D-Glucose 6-phosphate (R08639, EC 5.4.2.2). Catalysed by phosphoglucomutase: CLZ_13215; phosphomannomutase / phosphoglucomutase: CLZ_20335.

## Further reactions
* trans-Hexadec-2-enoyl-CoA <=> (S)-3-Hydroxyhexadecanoyl-CoA. (S)-3-Hydroxyhexadecanoyl-CoA <=> trans-Hexadec-2-enoyl-CoA + H2O (R04738, EC 4.2.1.17). Catalysed by 3-hydroxyacyl-CoA dehydrogenase / enoyl-CoA hydratase / 3-hydroxybutyryl-CoA epimerase: CLZ_14960.
* (S)-3-Hydroxyhexadecanoyl-CoA <=> 3-Oxopalmitoyl-CoA. (S)-3-Hydroxyhexadecanoyl-CoA + NAD+ <=> 3-Oxopalmitoyl-CoA + NADH + H+ (R04737, EC 1.1.1.35). Catalysed by 3-hydroxyacyl-CoA dehydrogenase / enoyl-CoA hydratase / 3-hydroxybutyryl-CoA epimerase: CLZ_14960.
* trans-Tetradec-2-enoyl-CoA <=> (S)-3-Hydroxytetradecanoyl-CoA. (S)-3-Hydroxytetradecanoyl-CoA <=> trans-Tetradec-2-enoyl-CoA + H2O (R04740, EC 4.2.1.17). Catalysed by 3-hydroxyacyl-CoA dehydrogenase / enoyl-CoA hydratase / 3-hydroxybutyryl-CoA epimerase: CLZ_14960.
* (S)-3-Hydroxytetradecanoyl-CoA <=> 3-Oxotetradecanoyl-CoA. (S)-3-Hydroxytetradecanoyl-CoA + NAD+ <=> 3-Oxotetradecanoyl-CoA + NADH (R04739, EC 1.1.1.35). Catalysed by 3-hydroxyacyl-CoA dehydrogenase / enoyl-CoA hydratase / 3-hydroxybutyryl-CoA epimerase: CLZ_14960.
* 2-trans-Dodecenoyl-CoA <=> (S)-3-Hydroxydodecanoyl-CoA. (S)-3-Hydroxydodecanoyl-CoA <=> 2-trans-Dodecenoyl-CoA + H2O (R04170, EC 4.2.1.17). Catalysed by 3-hydroxyacyl-CoA dehydrogenase / enoyl-CoA hydratase / 3-hydroxybutyryl-CoA epimerase: CLZ_14960.
* (S)-3-Hydroxydodecanoyl-CoA <=> 3-Oxododecanoyl-CoA. (S)-3-Hydroxydodecanoyl-CoA + NAD+ <=> 3-Oxododecanoyl-CoA + NADH + H+ (R04741, EC 1.1.1.35). Catalysed by 3-hydroxyacyl-CoA dehydrogenase / enoyl-CoA hydratase / 3-hydroxybutyryl-CoA epimerase: CLZ_14960.
* trans-Dec-2-enoyl-CoA <=> (S)-Hydroxydecanoyl-CoA. (S)-Hydroxydecanoyl-CoA <=> trans-Dec-2-enoyl-CoA + H2O (R04744, EC 4.2.1.17). Catalysed by 3-hydroxyacyl-CoA dehydrogenase / enoyl-CoA hydratase / 3-hydroxybutyryl-CoA epimerase: CLZ_14960.
* trans-Oct-2-enoyl-CoA <=> (S)-3-Hydroxyoctanoyl-CoA. (S)-3-Hydroxyoctanoyl-CoA <=> trans-Oct-2-enoyl-CoA + H2O (R04746, EC 4.2.1.17). Catalysed by 3-hydroxyacyl-CoA dehydrogenase / enoyl-CoA hydratase / 3-hydroxybutyryl-CoA epimerase: CLZ_14960.
* (S)-3-Hydroxyoctanoyl-CoA <=> 3-Oxooctanoyl-CoA. (S)-3-Hydroxyoctanoyl-CoA + NAD+ <=> 3-Oxooctanoyl-CoA + NADH + H+ (R04745, EC 1.1.1.35). Catalysed by 3-hydroxyacyl-CoA dehydrogenase / enoyl-CoA hydratase / 3-hydroxybutyryl-CoA epimerase: CLZ_14960.
* trans-Hex-2-enoyl-CoA <=> (S)-Hydroxyhexanoyl-CoA. (S)-Hydroxyhexanoyl-CoA <=> trans-Hex-2-enoyl-CoA + H2O (R04749, EC 4.2.1.17). Catalysed by 3-hydroxyacyl-CoA dehydrogenase / enoyl-CoA hydratase / 3-hydroxybutyryl-CoA epimerase: CLZ_14960.
* (S)-Hydroxyhexanoyl-CoA <=> 3-Oxohexanoyl-CoA. (S)-Hydroxyhexanoyl-CoA + NAD+ <=> 3-Oxohexanoyl-CoA + NADH + H+ (R04748, EC 1.1.1.35). Catalysed by 3-hydroxyacyl-CoA dehydrogenase / enoyl-CoA hydratase / 3-hydroxybutyryl-CoA epimerase: CLZ_14960.
* Crotonoyl-CoA <=> (S)-3-Hydroxybutanoyl-CoA. (S)-3-Hydroxybutanoyl-CoA <=> Crotonoyl-CoA + H2O (R03026, EC 4.2.1.17). Catalysed by 3-hydroxyacyl-CoA dehydrogenase / enoyl-CoA hydratase / 3-hydroxybutyryl-CoA epimerase: CLZ_14960.
* (S)-3-Hydroxybutanoyl-CoA <=> Acetoacetyl-CoA. (S)-3-Hydroxybutanoyl-CoA + NAD+ <=> Acetoacetyl-CoA + NADH + H+ (R01975, EC 1.1.1.35). Catalysed by 3-hydroxyacyl-CoA dehydrogenase / enoyl-CoA hydratase / 3-hydroxybutyryl-CoA epimerase: CLZ_14960.
* 3-Hydroxypropionyl-CoA <=> Propenoyl-CoA. 3-Hydroxypropionyl-CoA <=> Propenoyl-CoA + H2O (R03045, EC 4.2.1.17). Catalysed by 3-hydroxyacyl-CoA dehydrogenase / enoyl-CoA hydratase / 3-hydroxybutyryl-CoA epimerase: CLZ_14960.
* Propenoyl-CoA <=> Propanoyl-CoA. Propanoyl-CoA + NADP+ <=> Propenoyl-CoA + NADPH + H+ (R00919, EC 1.3.1.-). Catalysed by acrylyl-CoA reductase (NADPH): CLZ_19050.
* 2-Hydroxymuconate <=> gamma-Oxalocrotonate (R03966, EC 5.3.2.6). Catalysed by 4-oxalocrotonate tautomerase: CLZ_04410.
* 2-Hydroxy-5-methyl-cis,cis-muconate <=> 2-Oxo-5-methyl-cis-muconate (R05389, EC 5.3.2.6). Catalysed by 4-oxalocrotonate tautomerase: CLZ_04410.
* 2-Oxoglutarate <=> L-Glutamate. L-Glutamate + NADP+ + H2O <=> 2-Oxoglutarate + Ammonia + NADPH + H+ (R00248, EC 1.4.1.13). Catalysed by glutamate synthase (NADPH) large chain: gltB (CLZ_15075); glutamate synthase (NADPH) small chain: gltD (CLZ_15080).
* 5'-Methylthioadenosine <=> S-Methyl-5-thio-D-ribose 1-phosphate. 5'-Methylthioadenosine + Orthophosphate <=> Adenine + S-Methyl-5-thio-D-ribose 1-phosphate (R01402, EC 2.4.2.28). Catalysed by 5'-methylthioadenosine phosphorylase: CLZ_11480; purine-nucleoside/S-methyl-5'-thioadenosine phosphorylase / adenosine deaminase: pgeF.
* S-Methyl-5-thio-D-ribose 1-phosphate <=> S-Methyl-5-thio-D-ribulose 1-phosphate (R04420, EC 5.3.1.23). Catalysed by methylthioribose-1-phosphate isomerase: mtnA (CLZ_02845).
* 15-cis-Phytoene <=> all-trans-Phytofluene. 15-cis-Phytoene + Acceptor <=> all-trans-Phytofluene + Reduced acceptor (R09692, EC 1.3.99.28, 1.3.99.29, 1.3.99.31). Catalysed by phytoene desaturase: crtI (CLZ_13795), crtI (CLZ_15910).
* all-trans-Phytofluene <=> all-trans-zeta-Carotene. all-trans-Phytofluene + Acceptor <=> all-trans-zeta-Carotene + Reduced acceptor (R04787, EC 1.3.99.28, 1.3.99.29, 1.3.99.31). Catalysed by phytoene desaturase: crtI.
* all-trans-zeta-Carotene <=> all-trans-Neurosporene. all-trans-zeta-Carotene + Reduced acceptor + Oxygen <=> all-trans-Neurosporene + 2 H2O + Acceptor (R04798, EC 1.3.99.26, 1.3.99.28, 1.3.99.31). Catalysed by phytoene desaturase: crtI.
* all-trans-Neurosporene <=> Lycopene. all-trans-Neurosporene + Reduced acceptor + Oxygen <=> Lycopene + Acceptor + 2 H2O (R04800, EC 1.3.99.26, 1.3.99.31). Catalysed by phytoene desaturase: crtI.
* Phosphoenolpyruvate <=> Pyruvate. ATP + Pyruvate <=> ADP + Phosphoenolpyruvate (R00200, EC 2.7.1.40). Catalysed by pyruvate kinase: pyk (CLZ_12515).
* (5S,6S)-6-Amino-5-hydroxycyclohexa-1,3-diene-1-carboxylate <=> (1R,6S)-6-Amino-5-oxocyclohex-2-ene-1-carboxylate (R09707, EC 5.3.3.17). Catalysed by trans-2,3-dihydro-3-hydroxyanthranilate isomerase: CLZ_12135.
* 5-Oxopentanoate <=> Glutarate. 5-Oxopentanoate + NAD+ + H2O <=> Glutarate + NADH + H+ (R02401, EC 1.2.1.20). Catalysed by succinate-semialdehyde dehydrogenase / glutarate-semialdehyde dehydrogenase: CLZ_20765.
* Glycolate + Oxygen <=> Glyoxylate + Hydrogen peroxide (R00475, EC 1.1.3.15). Catalysed by glycolate dehydrogenase FAD-linked subunit: CLZ_03930; glycolate dehydrogenase FAD-binding subunit: glcE (CLZ_24020); glycolate dehydrogenase iron-sulfur subunit: CLZ_14510.
* D-Ribulose 1-phosphate <=> Glycerone phosphate. D-Ribulose 1-phosphate <=> Glycerone phosphate + Glycolaldehyde (R12696, EC 4.1.2.17). Catalysed by L-fuculose-phosphate aldolase: CLZ_23945.
* Demethylmenaquinol <=> Menaquinol. Demethylmenaquinol + S-Adenosyl-L-methionine <=> Menaquinol + S-Adenosyl-L-homocysteine (R09736, EC 2.1.1.163). Catalysed by demethylmenaquinone methyltransferase / 2-methoxy-6-polyprenyl-1,4-benzoquinol methylase: ubiE (CLZ_19380).
* 4-Hydroxybenzoate + all-trans-Polyprenyl diphosphate <=> 4-Hydroxy-3-polyprenylbenzoate. all-trans-Polyprenyl diphosphate + 4-Hydroxybenzoate <=> 4-Hydroxy-3-polyprenylbenzoate + Diphosphate (R05000, EC 2.5.1.39). Catalysed by 4-hydroxybenzoate polyprenyltransferase: CLZ_03795.
* 2-Polyprenyl-6-hydroxyphenol <=> 2-Polyprenyl-6-methoxyphenol. 2-Polyprenyl-6-hydroxyphenol + S-Adenosyl-L-methionine <=> 2-Polyprenyl-6-methoxyphenol + S-Adenosyl-L-homocysteine (R08769, EC 2.1.1.222). Catalysed by 2-polyprenyl-6-hydroxyphenyl methylase / 3-demethylubiquinone-9 3-methyltransferase: ubiG (CLZ_04115).
* 2-Methoxy-6-all-trans-polyprenyl-1,4-benzoquinol <=> 5-Methoxy-2-methyl-3-(all-trans-polyprenyl)benzene-1,4-diol. S-Adenosyl-L-methionine + 2-Methoxy-6-all-trans-polyprenyl-1,4-benzoquinol <=> S-Adenosyl-L-homocysteine + 5-Methoxy-2-methyl-3-(all-trans-polyprenyl)benzene-1,4-diol (R09737, EC 2.1.1.201). Catalysed by demethylmenaquinone methyltransferase / 2-methoxy-6-polyprenyl-1,4-benzoquinol methylase: ubiE.

This pathway is Metabolic pathways - Methylobacterium sp. CLZ.
KEGG pathway mecl01100
